One subsystem of EMBL GEMs Rhizobium rhizosphaerae MH17, a genome-scale metabolic model of Rhizobium rhizosphaerae MH17: 3 reactions and 4 genes.
The model file names no subsystems; reactions are grouped by the subsystem or pathway that their identifiers have in BiGG, VMH, KEGG or MetaCyc, so a group may be only a fragment of its pathway.

1. HPA permease
   H+ [periplasm] + 3 Hydroxyphenylacetic acid [periplasm] => H+ [cytosol] + 3 Hydroxyphenylacetic acid [cytosol]
   Genes: WP_075632854.1 or WP_075637344.1

2. HPA monooxygenase, EC 1.14.14.9
   H+ + NADH + O2 + 3 Hydroxyphenylacetic acid => H2O + NAD+ + 3-4-Dihydroxyphenylacetate  (cytosol)

3. Phenylacetic acid transport via outer membrane porin
   Phenylacetic acid [extracellular space] <=> Phenylacetic acid [periplasm]
   Genes: WP_075634283.1 or WP_075635505.1

Genes: WP_075632854.1, WP_075637344.1, WP_075634283.1, WP_075635505.1

Subsystem: Aromatic Acid Breakdown